One subsystem of EMBL GEMs Bacillus andreraoultii, a genome-scale metabolic model of Bacillus andreraoultii: 6 reactions and 4 genes.
The model file names no subsystems; reactions are grouped by the subsystem or pathway that their identifiers have in BiGG, VMH, KEGG or MetaCyc, so a group may be only a fragment of its pathway.

1. 4 hydroxyphenylacetate 3 monooxygenase FADH2, EC 1.14.14.9
   FADH2 + O2 + 4-Hydroxyphenylacetate => FAD + H2O + 3-4-Dihydroxyphenylacetate  (cytosol)

2. 3 4 dihydroxyphenylacetate 2 3 dioxygenase, EC 1.13.11.15
   O2 + 3-4-Dihydroxyphenylacetate => H+ + 2-Hydroxy-5-carboxymethylmuconate-Semialdehyde  (cytosol)

3. 5 carboxymethyl 2 hydroxymuconate delta isomerase, EC 5.3.3.10
   5-Carboxymethyl-2-hydroxymuconate => 5-Carboxy-2-oxohept-3-enedioate  (cytosol)
   Genes: WP_050632280.1

4. 5 carboxy 2 oxohept 3 enedioate decarboxylation
   H+ + 5-Carboxy-2-oxohept-3-enedioate => CO2 + 2-Hydroxyhepta-2-4-dienedioate  (cytosol)
   Genes: WP_033829482.1

5. 2hh24dd hydratase
   H2O + 2-Hydroxyhepta-2-4-dienedioate => 4-Hydroxy-2-ketopimelate  (cytosol)
   Genes: WP_033829716.1

6. 4h2kpi Lyase, EC 4.1.2.52
   4-Hydroxy-2-ketopimelate => Pyruvate + Succinic semialdehyde  (cytosol)
   Genes: WP_033827080.1

Genes: WP_033829716.1, WP_033827080.1, WP_050632280.1, WP_033829482.1

Subsystem: 4 hydroxyphenylacetate catabolism